# Sulfur cycle - Candidatus Endolissoclinum faulkneri L2
KEGG pathway thal01320
Organism: Candidatus Endolissoclinum faulkneri L2 (Prokaryotes > Bacteria > Alphaproteobacteria > Endolissoclinum)
The steps and any description are KEGG's general ones. This genome's genes are matched to them by orthology.
Class: Pathway map

Sulfur is one of the six most common chemical elements CHNOPS that constitute living organisms. This map shows a biogeochemical cycle of sulfur compounds and how different microorganisms are responsible for chemical transformations under different environments including atmospheric, hydrospheric and lithospheric environments. Details of chemical reactions and responsible enzymes are shown in map00920 for Sulfur metabolism. Here chemical transformations are represented by KEGG modules, including sulfur reduction from elemental sulfur to hydrogen sulfide by sulfur-reducing bacteria and archaea, sulfide oxidation from hydrogen sulfide to elemental sulfur by sulfur-oxidizing phototrophs, sulfur oxidataion from thiosulfate to sulfate by sulfur-oxidizing chemotrophs, dissimilatory sulfate reduction by sulfate-reducing bacteria and archaea, and assimilatory sulfate reduction by both prokaryotes and eukaryotes excluding animals.

## Reactions
  Sulfate => Adenylyl sulfate. ATP + Sulfate <=> Diphosphate + Adenylyl sulfate (R00529, EC 2.7.7.4). Catalysed by bifunctional enzyme CysN/CysC: cysC (A1OE_1320); sulfate adenylyltransferase subunit 2: A1OE_1321.
  Adenylyl sulfate => 3'-Phosphoadenylyl sulfate. ATP + Adenylyl sulfate <=> ADP + 3'-Phosphoadenylyl sulfate (R00509, EC 2.7.1.25). Catalysed by bifunctional enzyme CysN/CysC: cysC.
